One subsystem of AGORA2 Escherichia coli P0304816 8, a genome-scale metabolic model of Escherichia coli P0304816 8, version 2.01: 7 reactions and 10 genes.

- Acetyl-CoA + L-glutamate -> N-acetyl-L-glutamate(2-) + CoA + H+ in the cytosol. N-acetylglutamate synthase (EC 2.3.1.1), encoded by 1116184.3.2902_1.peg.
- N(2)-acetyl-L-ornithine + H2O <-> Acetate + Ornithine in the cytosol. Acetylornithine deacetylase, reversible (EC 3.5.1.14, 3.5.1.16), encoded by 1116184.3.1456.peg or 1116184.3.1814_10.peg or 1116184.3.2729_14.peg or 1116184.3.3496_8.peg.
- Carbamoyl phosphate + Ornithine <-> L-citrulline + H+ + phosphate in the cytosol. ornithine carbamoyltransferase (EC 2.1.3.3), encoded by 1116184.3.4555_21.peg.
- H+ + Ornithine -> CO2 + Putrescine in the cytosol. Ornithine Decarboxylase (EC 4.1.1.17), encoded by ECP03048168_RS03375 or ECP03048168_RS15950.
- S-Adenosylmethioninamine + Putrescine -> 5-Methylthioadenosine + H+ + Spermidine in the cytosol. Spermidine Synthase (EC 2.5.1.16), encoded by ECP03048168_RS00425.
- 2-acetamido-5-oxopentanoate + NADP+ + phosphate <-> N-acetyl-L-gamma-glutamyl phosphate(3-) + H+ + NADPH in the cytosol. N-acetyl-g-glutamyl-phosphate reductase (EC 1.2.1.38), encoded by 1116184.3.4247.peg.
- L-Glutamate 5-semialdehyde -> 1-Pyrroline-5-carboxylate + H2O + H+ in the cytosol. L-Glutamate 5-Semialdehyde Dehydratase (Spontaneous), no gene assigned.

Subsystem: Urea cycle